chlorobenzene degradation in an organism or community that the file does not name
Subsystem of ecoli_k12_genome (kshitijtandon/fisabio-gapseq-workshop), a genome-scale metabolic model of an organism or community that the file does not name. It holds 4 reactions and 1 gene.

1. cis-1,2-dihydrobenzene-1,2-diol:NAD+ oxidoreductase (rxn04647_c0), EC 1.3.1.19
   NAD + 3,4,6-Trichloro-cis-1,2-dihydroxycyclohexa-3,5-diene → H+ + NADH + 3,4,6-Trichlorocatechol  (cytosol)
   Genes: NP_417036.1
   KEGG R06832; MetaNetX MNXR110577

2. cis-1,2-dihydrobenzene-1,2-diol:NAD+ oxidoreductase (rxn04672_c0), EC 1.3.1.19
   NAD + 3-Chloro-cis-1,2-dihydroxycyclohexa-3,5-diene ⇌ H+ + NADH + 3-Chlorocatechol  (cytosol)
   Genes: NP_417036.1
   KEGG R06857; MetaNetX MNXR110596

3. RXN-9854 (rxn25894_c0), EC 1.3.1.119
   NAD + (1R,2S)-3,5-dichlorocyclohexa-3,5-diene-1,2-diol → H+ + NADH + 3,5-Dichlorocatechol  (cytosol)
   Genes: NP_417036.1

4. RXN-9879 (rxn25907_c0), EC 1.3.1.119
   NAD + (1R,2S)-3,4-dichlorocyclohexa-3,5-diene-1,2-diol → H+ + NADH + 3,4-dichlorocatechol  (cytosol)
   Genes: NP_417036.1